Model Exported from COBRA Toolbox (emilpaulitz/PCM): Lightreactions
Organism: an organism or community that the file does not name
30 reactions and 59 genes.

1. ATPase_h, EC 3.6.3.14
   Adenosine 5-diphosphate [chloroplast] + Orthophosphate [chloroplast] + 4 H+, proton [thylakoidLumen] → H2O, water [chloroplast] + Adenosine 5-triphosphate [chloroplast] + 3 H+, proton [chloroplast]
   Rhea 13065, 13066; KEGG R00086; MetaNetX MNXR153054

2. ATPase (reversible) (ATPase_h_REV), EC 3.6.3.14
   H2O, water [chloroplast] + Adenosine 5-triphosphate [chloroplast] + 3 H+, proton [chloroplast] → Adenosine 5-diphosphate [chloroplast] + Orthophosphate [chloroplast] + 4 H+, proton [thylakoidLumen]
   Rhea 13065, 13066; KEGG R00086; MetaNetX MNXR153054

3. ATP phosphohydrolase (NGAM_h), EC 3.6.1.5, 3.6.1.8, 3.6.1.15, 3.6.1.-, 7.1.2.2
   H2O, water + Adenosine 5-triphosphate + 0.331164 prot_G00264 + 0.324645 prot_G01437 → Adenosine 5-diphosphate + Orthophosphate + H+, proton  (chloroplast)
   Genes: ATYo_0_1G28800 and ATYo_0_5G64810

4. ferredoxin---quinone oxidoreductase (H+-translocating); NDH-1L complex; 7.1.1.10 (NDH_h_EXP_1), EC 7.1.1.-
   6 H+, proton [chloroplast] + 2 Reduced ferredoxin [chloroplast] + Plastoquinone-9 [chloroplast] + 9.59428 prot_G00018 [chloroplast] → 4 H+, proton [thylakoidLumen] + 2 Oxidized ferredoxin [chloroplast] + Plastoquinol-9 [chloroplast]
   Genes: ATYo_0_1G23190
   Note: 10.7554/eLife.49305

5. photosystem I (PSI_h_EXP_1), EC 1.97.1.12
   Oxidized ferredoxin + Photon + Reduced plastocyanin + 0.00779213 prot_G00123 + 0.0133628 prot_G00132 + 0.0144818 prot_G00184 + 0.00905254 prot_G00377 + 0.0101651 prot_G00407 + 0.00908125 prot_G00409 + 0.0110078 prot_G00410 + 0.00902096 prot_G00625 + 0.0137037 prot_G01116 + 0.0110085 prot_G01415 + 0.0597409 prot_P56766 + 0.0591982 prot_P56767 + 0.00296727 prot_P56768 + 0.00359532 prot_P56769 + 0.00648722 prot_P62090 → Reduced ferredoxin + Oxidized plastocyanin  (chloroplast)
   Genes: ATYo_0_1G12110 and ATYo_0_1G17340 and ATYo_0_1G37320 and ATYo_0_1G38270 and ATYo_0_1G47950 and ATYo_0_1G51120 and ATYo_0_2G19900 and ATYo_0_2G45220 and ATYo_0_4G19900 and ATYo_0_5G62550 and AtCg00340 and AtCg00350 and AtCg00510 and AtCg00630 and AtCg01060
   KEGG R09542; MetaNetX MNXR112961

6. ferredoxin---quinone oxidoreductase (H+-translocating); NDH-1L complex; 7.1.1.10 (NDH_h_EXP_10), EC 7.1.1.-
   6 H+, proton [chloroplast] + 2 Reduced ferredoxin [chloroplast] + Plastoquinone-9 [chloroplast] + 0.0673891 prot_G01420 [chloroplast] → 4 H+, proton [thylakoidLumen] + 2 Oxidized ferredoxin [chloroplast] + Plastoquinol-9 [chloroplast]
   Genes: ATYo_0_5G20900
   Note: 10.7554/eLife.49305

7. photosystem I (PSI_h_EXP_2), EC 1.97.1.12
   Oxidized ferredoxin + Photon + Reduced plastocyanin + 0.00779213 prot_G00123 + 0.0133628 prot_G00132 + 0.0144818 prot_G00184 + 0.00905254 prot_G00377 + 0.0101651 prot_G00407 + 0.0110078 prot_G00410 + 0.00902096 prot_G00625 + 0.00904034 prot_G00659 + 0.0137037 prot_G01116 + 0.0110085 prot_G01415 + 0.0597409 prot_P56766 + 0.0591982 prot_P56767 + 0.00296727 prot_P56768 + 0.00359532 prot_P56769 + 0.00648722 prot_P62090 → Reduced ferredoxin + Oxidized plastocyanin  (chloroplast)
   Genes: ATYo_0_1G12110 and ATYo_0_1G17340 and ATYo_0_1G37320 and ATYo_0_1G38270 and ATYo_0_1G51120 and ATYo_0_2G19900 and ATYo_0_2G45220 and ATYo_0_3G25240 and ATYo_0_4G19900 and ATYo_0_5G62550 and AtCg00340 and AtCg00350 and AtCg00510 and AtCg00630 and AtCg01060
   KEGG R09542; MetaNetX MNXR112961

8. ferredoxin---quinone oxidoreductase (H+-translocating); NDH-1L complex; 7.1.1.10 (NDH_h_EXP_11), EC 7.1.1.-
   6 H+, proton [chloroplast] + 2 Reduced ferredoxin [chloroplast] + Plastoquinone-9 [chloroplast] + 1.49717 prot_G01322 [chloroplast] → 4 H+, proton [thylakoidLumen] + 2 Oxidized ferredoxin [chloroplast] + Plastoquinol-9 [chloroplast]
   Genes: ATYo_0_5G42910
   Note: 10.7554/eLife.49305

9. photosystem I (PSI_h_EXP_3), EC 1.97.1.12
   Oxidized ferredoxin + Photon + Reduced plastocyanin + 0.00779213 prot_G00123 + 0.0133628 prot_G00132 + 0.0144818 prot_G00184 + 0.00905254 prot_G00377 + 0.0101651 prot_G00407 + 0.00908125 prot_G00409 + 0.0110078 prot_G00410 + 0.00888745 prot_G01066 + 0.0137037 prot_G01116 + 0.0110085 prot_G01415 + 0.0597409 prot_P56766 + 0.0591982 prot_P56767 + 0.00296727 prot_P56768 + 0.00359532 prot_P56769 + 0.00648722 prot_P62090 → Reduced ferredoxin + Oxidized plastocyanin  (chloroplast)
   Genes: ATYo_0_1G12110 and ATYo_0_1G17340 and ATYo_0_1G37320 and ATYo_0_1G38270 and ATYo_0_1G47950 and ATYo_0_1G51120 and ATYo_0_2G45220 and ATYo_0_4G19900 and ATYo_0_4G36200 and ATYo_0_5G62550 and AtCg00340 and AtCg00350 and AtCg00510 and AtCg00630 and AtCg01060
   KEGG R09542; MetaNetX MNXR112961

10. ferredoxin---quinone oxidoreductase (H+-translocating); NDH-1L complex; 7.1.1.10 (NDH_h_EXP_12), EC 7.1.1.-
   6 H+, proton [chloroplast] + 2 Reduced ferredoxin [chloroplast] + Plastoquinone-9 [chloroplast] + 7.74289 prot_G01380 [chloroplast] → 4 H+, proton [thylakoidLumen] + 2 Oxidized ferredoxin [chloroplast] + Plastoquinol-9 [chloroplast]
   Genes: ATYo_0_5G56950
   Note: 10.7554/eLife.49305

11. photosystem I (PSI_h_EXP_4), EC 1.97.1.12
   Oxidized ferredoxin + Photon + Reduced plastocyanin + 0.00779213 prot_G00123 + 0.0144818 prot_G00184 + 0.00905254 prot_G00377 + 0.0101651 prot_G00407 + 0.00908125 prot_G00409 + 0.0110078 prot_G00410 + 0.00902096 prot_G00625 + 0.01352 prot_G01091 + 0.0137037 prot_G01116 + 0.0110085 prot_G01415 + 0.0597409 prot_P56766 + 0.0591982 prot_P56767 + 0.00296727 prot_P56768 + 0.00359532 prot_P56769 + 0.00648722 prot_P62090 → Reduced ferredoxin + Oxidized plastocyanin  (chloroplast)
   Genes: ATYo_0_1G17340 and ATYo_0_1G37320 and ATYo_0_1G38270 and ATYo_0_1G47950 and ATYo_0_1G51120 and ATYo_0_2G19900 and ATYo_0_2G45220 and ATYo_0_4G12980 and ATYo_0_4G19900 and ATYo_0_5G62550 and AtCg00340 and AtCg00350 and AtCg00510 and AtCg00630 and AtCg01060
   KEGG R09542; MetaNetX MNXR112961

12. ferredoxin---quinone oxidoreductase (H+-translocating); NDH-1L complex; 7.1.1.10 (NDH_h_EXP_2), EC 7.1.1.-
   6 H+, proton [chloroplast] + 2 Reduced ferredoxin [chloroplast] + Plastoquinone-9 [chloroplast] + 7.91067 prot_G00224 [chloroplast] → 4 H+, proton [thylakoidLumen] + 2 Oxidized ferredoxin [chloroplast] + Plastoquinol-9 [chloroplast]
   Genes: ATYo_0_1G25000
   Note: 10.7554/eLife.49305

13. photosystem I (PSI_h_EXP_5), EC 1.97.1.12
   Oxidized ferredoxin + Photon + Reduced plastocyanin + 0.00779213 prot_G00123 + 0.0133628 prot_G00132 + 0.0144818 prot_G00184 + 0.00905254 prot_G00377 + 0.0101651 prot_G00407 + 0.0110078 prot_G00410 + 0.00904034 prot_G00659 + 0.00888745 prot_G01066 + 0.0137037 prot_G01116 + 0.0110085 prot_G01415 + 0.0597409 prot_P56766 + 0.0591982 prot_P56767 + 0.00296727 prot_P56768 + 0.00359532 prot_P56769 + 0.00648722 prot_P62090 → Reduced ferredoxin + Oxidized plastocyanin  (chloroplast)
   Genes: ATYo_0_1G12110 and ATYo_0_1G17340 and ATYo_0_1G37320 and ATYo_0_1G38270 and ATYo_0_1G51120 and ATYo_0_2G45220 and ATYo_0_3G25240 and ATYo_0_4G19900 and ATYo_0_4G36200 and ATYo_0_5G62550 and AtCg00340 and AtCg00350 and AtCg00510 and AtCg00630 and AtCg01060
   KEGG R09542; MetaNetX MNXR112961

14. ferredoxin---quinone oxidoreductase (H+-translocating); NDH-1L complex; 7.1.1.10 (NDH_h_EXP_3), EC 7.1.1.-
   6 H+, proton [chloroplast] + 2 Reduced ferredoxin [chloroplast] + Plastoquinone-9 [chloroplast] + 1.1909 prot_G00403 [chloroplast] → 4 H+, proton [thylakoidLumen] + 2 Oxidized ferredoxin [chloroplast] + Plastoquinol-9 [chloroplast]
   Genes: ATYo_0_1G27640
   Note: 10.7554/eLife.49305

15. photosystem I (PSI_h_EXP_6), EC 1.97.1.12
   Oxidized ferredoxin + Photon + Reduced plastocyanin + 0.00779213 prot_G00123 + 0.0144818 prot_G00184 + 0.00905254 prot_G00377 + 0.0101651 prot_G00407 + 0.0110078 prot_G00410 + 0.00902096 prot_G00625 + 0.00904034 prot_G00659 + 0.01352 prot_G01091 + 0.0137037 prot_G01116 + 0.0110085 prot_G01415 + 0.0597409 prot_P56766 + 0.0591982 prot_P56767 + 0.00296727 prot_P56768 + 0.00359532 prot_P56769 + 0.00648722 prot_P62090 → Reduced ferredoxin + Oxidized plastocyanin  (chloroplast)
   Genes: ATYo_0_1G17340 and ATYo_0_1G37320 and ATYo_0_1G38270 and ATYo_0_1G51120 and ATYo_0_2G19900 and ATYo_0_2G45220 and ATYo_0_3G25240 and ATYo_0_4G12980 and ATYo_0_4G19900 and ATYo_0_5G62550 and AtCg00340 and AtCg00350 and AtCg00510 and AtCg00630 and AtCg01060
   KEGG R09542; MetaNetX MNXR112961

16. ferredoxin---quinone oxidoreductase (H+-translocating); NDH-1L complex; 7.1.1.10 (NDH_h_EXP_4), EC 7.1.1.-
   6 H+, proton [chloroplast] + 2 Reduced ferredoxin [chloroplast] + Plastoquinone-9 [chloroplast] + 803.255 prot_G00147 [chloroplast] → 4 H+, proton [thylakoidLumen] + 2 Oxidized ferredoxin [chloroplast] + Plastoquinol-9 [chloroplast]
   Genes: ATYo_0_1G63380
   Note: 10.7554/eLife.49305

17. photosystem I (PSI_h_EXP_7), EC 1.97.1.12
   Oxidized ferredoxin + Photon + Reduced plastocyanin + 0.00779213 prot_G00123 + 0.0144818 prot_G00184 + 0.00905254 prot_G00377 + 0.0101651 prot_G00407 + 0.00908125 prot_G00409 + 0.0110078 prot_G00410 + 0.00888745 prot_G01066 + 0.01352 prot_G01091 + 0.0137037 prot_G01116 + 0.0110085 prot_G01415 + 0.0597409 prot_P56766 + 0.0591982 prot_P56767 + 0.00296727 prot_P56768 + 0.00359532 prot_P56769 + 0.00648722 prot_P62090 → Reduced ferredoxin + Oxidized plastocyanin  (chloroplast)
   Genes: ATYo_0_1G17340 and ATYo_0_1G37320 and ATYo_0_1G38270 and ATYo_0_1G47950 and ATYo_0_1G51120 and ATYo_0_2G45220 and ATYo_0_4G12980 and ATYo_0_4G19900 and ATYo_0_4G36200 and ATYo_0_5G62550 and AtCg00340 and AtCg00350 and AtCg00510 and AtCg00630 and AtCg01060
   KEGG R09542; MetaNetX MNXR112961

18. ferredoxin---quinone oxidoreductase (H+-translocating); NDH-1L complex; 7.1.1.10 (NDH_h_EXP_5), EC 7.1.1.-
   6 H+, proton [chloroplast] + 2 Reduced ferredoxin [chloroplast] + Plastoquinone-9 [chloroplast] + 161.198 prot_G00203 [chloroplast] → 4 H+, proton [thylakoidLumen] + 2 Oxidized ferredoxin [chloroplast] + Plastoquinol-9 [chloroplast]
   Genes: ATYo_0_1G67270
   Note: 10.7554/eLife.49305

19. photosystem I (PSI_h_EXP_8), EC 1.97.1.12
   Oxidized ferredoxin + Photon + Reduced plastocyanin + 0.00779213 prot_G00123 + 0.0144818 prot_G00184 + 0.00905254 prot_G00377 + 0.0101651 prot_G00407 + 0.0110078 prot_G00410 + 0.00904034 prot_G00659 + 0.00888745 prot_G01066 + 0.01352 prot_G01091 + 0.0137037 prot_G01116 + 0.0110085 prot_G01415 + 0.0597409 prot_P56766 + 0.0591982 prot_P56767 + 0.00296727 prot_P56768 + 0.00359532 prot_P56769 + 0.00648722 prot_P62090 → Reduced ferredoxin + Oxidized plastocyanin  (chloroplast)
   Genes: ATYo_0_1G17340 and ATYo_0_1G37320 and ATYo_0_1G38270 and ATYo_0_1G51120 and ATYo_0_2G45220 and ATYo_0_3G25240 and ATYo_0_4G12980 and ATYo_0_4G19900 and ATYo_0_4G36200 and ATYo_0_5G62550 and AtCg00340 and AtCg00350 and AtCg00510 and AtCg00630 and AtCg01060
   KEGG R09542; MetaNetX MNXR112961

20. ferredoxin---quinone oxidoreductase (H+-translocating); NDH-1L complex; 7.1.1.10 (NDH_h_EXP_6), EC 7.1.1.-
   6 H+, proton [chloroplast] + 2 Reduced ferredoxin [chloroplast] + Plastoquinone-9 [chloroplast] + 642.999 prot_G00531 [chloroplast] → 4 H+, proton [thylakoidLumen] + 2 Oxidized ferredoxin [chloroplast] + Plastoquinol-9 [chloroplast]
   Genes: ATYo_0_2G37880
   Note: 10.7554/eLife.49305

21. Ferredoxin:NADP+ oxidoreductase (reversible) (R01195_REV), EC 1.18.1.2
   NADPH + 2 Oxidized ferredoxin + 0.127756 prot_G00264 + 0.125241 prot_G01437 → NADP+ + H+, proton + 2 Reduced ferredoxin  (chloroplast)
   Genes: ATYo_0_1G28800 and ATYo_0_5G64810
   KEGG R01195; MetaNetX MNXR99609

22. ferredoxin---quinone oxidoreductase (H+-translocating); NDH-1L complex; 7.1.1.10 (NDH_h_EXP_7), EC 7.1.1.-
   6 H+, proton [chloroplast] + 2 Reduced ferredoxin [chloroplast] + Plastoquinone-9 [chloroplast] + 3.88277 prot_G00892 [chloroplast] → 4 H+, proton [thylakoidLumen] + 2 Oxidized ferredoxin [chloroplast] + Plastoquinol-9 [chloroplast]
   Genes: ATYo_0_3G10510
   Note: 10.7554/eLife.49305

23. Plastoquinol:oxidized-plastocyanin oxidoreductase (R08409), EC 7.1.1.6
   2 H+, proton [chloroplast] + 2 Oxidized plastocyanin [chloroplast] + Plastoquinol-9 [chloroplast] + 0.639105 prot_G01143 [chloroplast] → 4 H+, proton [thylakoidLumen] + 2 Reduced plastocyanin [chloroplast] + Plastoquinone-9 [chloroplast]
   Genes: ATYo_0_4G13500
   KEGG R08409

24. ferredoxin---quinone oxidoreductase (H+-translocating); NDH-1L complex; 7.1.1.10 (NDH_h_EXP_8), EC 7.1.1.-
   6 H+, proton [chloroplast] + 2 Reduced ferredoxin [chloroplast] + Plastoquinone-9 [chloroplast] + 0.182257 prot_G00816 [chloroplast] → 4 H+, proton [thylakoidLumen] + 2 Oxidized ferredoxin [chloroplast] + Plastoquinol-9 [chloroplast]
   Genes: ATYo_0_3G25360
   Note: 10.7554/eLife.49305

25. ferredoxin---quinone oxidoreductase (H+-translocating); NDH-1L complex; 7.1.1.10 (NDH_h_EXP_9), EC 7.1.1.-
   6 H+, proton [chloroplast] + 2 Reduced ferredoxin [chloroplast] + Plastoquinone-9 [chloroplast] + 13.7115 prot_G01055 [chloroplast] → 4 H+, proton [thylakoidLumen] + 2 Oxidized ferredoxin [chloroplast] + Plastoquinol-9 [chloroplast]
   Genes: ATYo_0_4G45310
   Note: 10.7554/eLife.49305

26. photosystem II (PSII_h_EXP_1), EC 1.10.3.9
   2 H2O, water [chloroplast] + 4 H+, proton [chloroplast] + 4 Photon [chloroplast] + 2 Plastoquinone-9 [chloroplast] + 0.00847227 prot_G00020 [chloroplast] + 0.00585607 prot_G00047 [chloroplast] + 0.0043989 prot_G00109 [chloroplast] + 0.00851752 prot_G00239 [chloroplast] + 0.00411388 prot_G00444 [chloroplast] + 0.00354605 prot_G00600 [chloroplast] + 0.00334461 prot_G00803 [chloroplast] + 0.0106049 prot_G00869 [chloroplast] + 0.00747528 prot_G01029 [chloroplast] + 0.0144323 prot_P56761 [chloroplast] + 0.0204497 prot_P56777 [chloroplast] + 0.0189283 prot_P56778 [chloroplast] + 0.00342562 prot_P56779 [chloroplast] + 0.00281071 prot_P56780 [chloroplast] + 0.00150243 prot_P56781 [chloroplast] + 0.0025454 prot_P56782 [chloroplast] + 0.00239724 prot_P56790 [chloroplast] + 0.00163125 prot_P60129 [chloroplast] + 0.00139477 prot_P61839 [chloroplast] + 0.00161446 prot_P62095 [chloroplast] + 0.00152104 prot_P62100 [chloroplast] + 0.00138054 prot_P62109 [chloroplast] + 0.00172321 prot_P62113 [chloroplast] + 0.0142094 prot_P83755 [chloroplast] → O2, oxygen [chloroplast] + 4 H+, proton [thylakoidLumen] + 2 Plastoquinol-9 [chloroplast]
   Genes: ATYo_0_1G15630 and ATYo_0_1G42890 and ATYo_0_1G60490 and ATYo_0_1G71200 and ATYo_0_2G13830 and ATYo_0_2G29320 and ATYo_0_3G30230 and ATYo_0_3G46050 and ATYo_0_4G14960 and AtCg00020 and AtCg00070 and AtCg00080 and AtCg00220 and AtCg00270 and AtCg00280 and AtCg00300 and AtCg00550 and AtCg00560 and AtCg00570 and AtCg00580 and AtCg00680 and AtCg00690 and AtCg00700 and AtCg00710
   KEGG R09503; MetaNetX MNXR112923

27. photosystem II (PSII_h_EXP_2), EC 1.10.3.9
   2 H2O, water [chloroplast] + 4 H+, proton [chloroplast] + 4 Photon [chloroplast] + 2 Plastoquinone-9 [chloroplast] + 0.00847227 prot_G00020 [chloroplast] + 0.00585607 prot_G00047 [chloroplast] + 0.0043989 prot_G00109 [chloroplast] + 0.00851752 prot_G00239 [chloroplast] + 0.00411388 prot_G00444 [chloroplast] + 0.00354605 prot_G00600 [chloroplast] + 0.00334461 prot_G00803 [chloroplast] + 0.0106049 prot_G00869 [chloroplast] + 0.00721216 prot_G00956 [chloroplast] + 0.0144323 prot_P56761 [chloroplast] + 0.0204497 prot_P56777 [chloroplast] + 0.0189283 prot_P56778 [chloroplast] + 0.00342562 prot_P56779 [chloroplast] + 0.00281071 prot_P56780 [chloroplast] + 0.00150243 prot_P56781 [chloroplast] + 0.0025454 prot_P56782 [chloroplast] + 0.00239724 prot_P56790 [chloroplast] + 0.00163125 prot_P60129 [chloroplast] + 0.00139477 prot_P61839 [chloroplast] + 0.00161446 prot_P62095 [chloroplast] + 0.00152104 prot_P62100 [chloroplast] + 0.00138054 prot_P62109 [chloroplast] + 0.00172321 prot_P62113 [chloroplast] + 0.0142094 prot_P83755 [chloroplast] → O2, oxygen [chloroplast] + 4 H+, proton [thylakoidLumen] + 2 Plastoquinol-9 [chloroplast]
   Genes: ATYo_0_1G15630 and ATYo_0_1G42890 and ATYo_0_1G60490 and ATYo_0_1G71200 and ATYo_0_2G13830 and ATYo_0_2G29320 and ATYo_0_3G30230 and ATYo_0_3G46050 and ATYo_0_4G28560 and AtCg00020 and AtCg00070 and AtCg00080 and AtCg00220 and AtCg00270 and AtCg00280 and AtCg00300 and AtCg00550 and AtCg00560 and AtCg00570 and AtCg00580 and AtCg00680 and AtCg00690 and AtCg00700 and AtCg00710
   KEGG R09503; MetaNetX MNXR112923

28. photosystem II (PSII_h_EXP_3), EC 1.10.3.9
   2 H2O, water [chloroplast] + 4 H+, proton [chloroplast] + 4 Photon [chloroplast] + 2 Plastoquinone-9 [chloroplast] + 0.00847227 prot_G00020 [chloroplast] + 0.00585607 prot_G00047 [chloroplast] + 0.0043989 prot_G00109 [chloroplast] + 0.00851752 prot_G00239 [chloroplast] + 0.00411388 prot_G00444 [chloroplast] + 0.00354605 prot_G00600 [chloroplast] + 0.00334461 prot_G00803 [chloroplast] + 0.00747528 prot_G01029 [chloroplast] + 0.0106338 prot_G01445 [chloroplast] + 0.0144323 prot_P56761 [chloroplast] + 0.0204497 prot_P56777 [chloroplast] + 0.0189283 prot_P56778 [chloroplast] + 0.00342562 prot_P56779 [chloroplast] + 0.00281071 prot_P56780 [chloroplast] + 0.00150243 prot_P56781 [chloroplast] + 0.0025454 prot_P56782 [chloroplast] + 0.00239724 prot_P56790 [chloroplast] + 0.00163125 prot_P60129 [chloroplast] + 0.00139477 prot_P61839 [chloroplast] + 0.00161446 prot_P62095 [chloroplast] + 0.00152104 prot_P62100 [chloroplast] + 0.00138054 prot_P62109 [chloroplast] + 0.00172321 prot_P62113 [chloroplast] + 0.0142094 prot_P83755 [chloroplast] → O2, oxygen [chloroplast] + 4 H+, proton [thylakoidLumen] + 2 Plastoquinol-9 [chloroplast]
   Genes: ATYo_0_1G15630 and ATYo_0_1G42890 and ATYo_0_1G60490 and ATYo_0_1G71200 and ATYo_0_2G13830 and ATYo_0_2G29320 and ATYo_0_3G30230 and ATYo_0_4G14960 and ATYo_0_5G65170 and AtCg00020 and AtCg00070 and AtCg00080 and AtCg00220 and AtCg00270 and AtCg00280 and AtCg00300 and AtCg00550 and AtCg00560 and AtCg00570 and AtCg00580 and AtCg00680 and AtCg00690 and AtCg00700 and AtCg00710
   KEGG R09503; MetaNetX MNXR112923

29. photosystem II (PSII_h_EXP_4), EC 1.10.3.9
   2 H2O, water [chloroplast] + 4 H+, proton [chloroplast] + 4 Photon [chloroplast] + 2 Plastoquinone-9 [chloroplast] + 0.00847227 prot_G00020 [chloroplast] + 0.00585607 prot_G00047 [chloroplast] + 0.0043989 prot_G00109 [chloroplast] + 0.00851752 prot_G00239 [chloroplast] + 0.00411388 prot_G00444 [chloroplast] + 0.00354605 prot_G00600 [chloroplast] + 0.00334461 prot_G00803 [chloroplast] + 0.00721216 prot_G00956 [chloroplast] + 0.0106338 prot_G01445 [chloroplast] + 0.0144323 prot_P56761 [chloroplast] + 0.0204497 prot_P56777 [chloroplast] + 0.0189283 prot_P56778 [chloroplast] + 0.00342562 prot_P56779 [chloroplast] + 0.00281071 prot_P56780 [chloroplast] + 0.00150243 prot_P56781 [chloroplast] + 0.0025454 prot_P56782 [chloroplast] + 0.00239724 prot_P56790 [chloroplast] + 0.00163125 prot_P60129 [chloroplast] + 0.00139477 prot_P61839 [chloroplast] + 0.00161446 prot_P62095 [chloroplast] + 0.00152104 prot_P62100 [chloroplast] + 0.00138054 prot_P62109 [chloroplast] + 0.00172321 prot_P62113 [chloroplast] + 0.0142094 prot_P83755 [chloroplast] → O2, oxygen [chloroplast] + 4 H+, proton [thylakoidLumen] + 2 Plastoquinol-9 [chloroplast]
   Genes: ATYo_0_1G15630 and ATYo_0_1G42890 and ATYo_0_1G60490 and ATYo_0_1G71200 and ATYo_0_2G13830 and ATYo_0_2G29320 and ATYo_0_3G30230 and ATYo_0_4G28560 and ATYo_0_5G65170 and AtCg00020 and AtCg00070 and AtCg00080 and AtCg00220 and AtCg00270 and AtCg00280 and AtCg00300 and AtCg00550 and AtCg00560 and AtCg00570 and AtCg00580 and AtCg00680 and AtCg00690 and AtCg00700 and AtCg00710
   KEGG R09503; MetaNetX MNXR112923

30. Ferredoxin:NADP+ oxidoreductase (R01195), EC 1.18.1.2
   NADP+ + H+, proton + 2 Reduced ferredoxin + 0.0159694 prot_G00264 + 0.0156551 prot_G01437 → NADPH + 2 Oxidized ferredoxin  (chloroplast)
   Genes: ATYo_0_1G28800 and ATYo_0_5G64810
   KEGG R01195; MetaNetX MNXR99609

Genes: ATYo_0_1G23190, ATYo_0_5G20900, ATYo_0_5G42910, ATYo_0_5G56950, ATYo_0_1G25000, ATYo_0_1G27640, ATYo_0_1G63380, ATYo_0_1G67270, ATYo_0_2G37880, ATYo_0_3G10510, ATYo_0_3G25360, ATYo_0_4G45310, ATYo_0_1G28800, ATYo_0_5G64810, ATYo_0_1G15630, ATYo_0_1G42890, ATYo_0_1G60490, ATYo_0_1G71200, ATYo_0_2G13830, ATYo_0_2G29320, ATYo_0_3G30230, ATYo_0_3G46050, ATYo_0_4G14960, AtCg00020, AtCg00070, AtCg00080, AtCg00220, AtCg00270, AtCg00280, AtCg00300, AtCg00550, AtCg00560, AtCg00570, AtCg00580, AtCg00680, AtCg00690, AtCg00700, AtCg00710, ATYo_0_4G28560, ATYo_0_5G65170, ATYo_0_1G12110, ATYo_0_1G17340, ATYo_0_1G37320, ATYo_0_1G38270, ATYo_0_1G47950, ATYo_0_1G51120, ATYo_0_2G19900, ATYo_0_2G45220, ATYo_0_4G19900, ATYo_0_5G62550, AtCg00340, AtCg00350, AtCg00510, AtCg00630, AtCg01060, ATYo_0_3G25240, ATYo_0_4G36200, ATYo_0_4G12980, ATYo_0_4G13500